One subsystem of 2014_11_19_rxns_removed (marichards/methanococcus), a genome-scale metabolic model of an organism or community that the file does not name: 14 reactions and 15 genes.
The model file names no subsystems; reactions are grouped by the subsystem or pathway that their identifiers have in BiGG, VMH, KEGG or MetaCyc, so a group may be only a fragment of its pathway.

1. 2-Phospho-D-glycerate hydro-lyase, EC 4.2.1.11
   2-Phospho-D-glycerate <-> H2O + Phosphoenolpyruvate  (cytosol)
   Genes: mmp0396

2. ATP:pyruvate O2-phosphotransferase, EC 2.7.1.40
   ATP + Pyruvate <-> ADP + Phosphoenolpyruvate  (cytosol)
   Genes: mmp1605

3. pyruvate:thiamin diphosphate acetaldehydetransferase, EC 1.2.4.1, 2.2.1.6, 4.1.1.1
   H + Pyruvate + TPP -> CO2 + 2-Hydroxyethyl-ThPP  (cytosol)
   Genes: mmp0651 and mmp0650

4. Acetate:CoA ligase (AMP-forming), EC 6.2.1.1
   H + CoA + Acetate + ATP -> Acetyl-CoA + PPi + AMP  (cytosol)
   Genes: mmp0148

5. Ethanol:NAD+ oxidoreductase, EC 1.1.1.1, 1.1.1.71
   NAD + Ethanol <-> H + NADH + Acetaldehyde  (cytosol)
   Genes: mmp0802

6. 2-Phospho-D-glycerate 2,3-phosphomutase, EC 5.4.2.1, 5.4.2.4
   2-Phospho-D-glycerate <-> 3-Phosphoglycerate  (cytosol)
   Genes: mmp0598 or mmp1439 or mmp0112

7. D-glyceraldehyde-3-phosphate:ferredoxin oxidoreductase, EC 1.2.7.6
   H2O + Glyceraldehyde3-phosphate + Oxidizedferredoxin <-> 3 H + 3-Phosphoglycerate + Reducedferredoxin  (cytosol)
   Genes: mmp0945

8. ATP:3-phospho-D-glycerate 1-phosphotransferase, EC 2.7.2.3
   H + ATP + 3-Phosphoglycerate <-> ADP + 1_3-Bisphospho-D-glycerate  (cytosol)
   Genes: mmp1532

9. D-Glyceraldehyde-3-phosphate:NADP+ oxidoreductase(phosphorylating), EC 1.2.1.12, 1.2.1.13, 1.2.1.59
   NADPH + 1_3-Bisphospho-D-glycerate -> NADP + Phosphate + Glyceraldehyde3-phosphate  (cytosol)
   Genes: mmp0325

10. D-Glyceraldehyde-3-phosphate:NAD+ oxidoreductase(phosphorylating), EC 1.2.1.12, 1.2.1.13, 1.2.1.59
   NADP + Phosphate + Glyceraldehyde3-phosphate <-> NADPH + 1_3-Bisphospho-D-glycerate  (cytosol)
   Genes: mmp0325

11. D-Glyceraldehyde-3-phosphate ketol-isomerase, EC 5.3.1.1
   Glyceraldehyde3-phosphate <-> Glycerone-phosphate  (cytosol)
   Genes: mmp0687

12. alpha-D-Glucose 6-phosphate ketol-isomerase, EC 5.1.3.15, 5.3.1.9
   D-glucose-6-phosphate <-> beta-D-Glucose_6-phosphate  (cytosol)
   Genes: mmp1295

13. beta-D-Glucose 6-phosphate ketol-isomerase, EC 5.3.1.9
   beta-D-Glucose_6-phosphate <-> D-fructose-6-phosphate  (cytosol)
   Genes: mmp1295

14. Acetate:CoA ligase (ADP-forming), EC 6.2.1.13
   CoA + Acetate + ATP -> Acetyl-CoA + Phosphate + ADP  (cytosol)
   Genes: mmp0253

Subsystem: Glycolysis / Gluconeogenesis